One subsystem of AGORA2 Acinetobacter sp SH024, a genome-scale metabolic model of Acinetobacter sp SH024, version 2.01: 13 reactions and 13 genes.

- 5-amino-1-(5-phospho-D-ribosyl)imidazole-4-carboxylate + H+ → 5-amino-1-(5-phospho-D-ribosyl)imidazole + CO2 in the cytosol. 5aizc decarboxylase (EC 4.1.1.21), encoded by (HMPREF0013_RS23760 and HMPREF0013_RS23755) or HMPREF0013_RS23760 or HMPREF0013_RS23755.
- Adenosine + H2O + H+ → Inosine + Ammonium in the cytosol. Adenosine Deaminase (EC 3.5.4.4), encoded by HMPREF0013_RS10285 or HMPREF0013_RS12475.
- Inosine + phosphate ⇌ Hypoxanthine + alpha-D-Ribose 1-phosphate in the cytosol. Purine-Nucleoside Phosphorylase (Inosine) (EC 2.4.2.1, 2.4.2.15), encoded by HMPREF0013_RS19030.
- Deoxyinosine + phosphate ⇌ 2-Deoxy-D-ribose 1-phosphate + Hypoxanthine in the cytosol. Purine-Nucleoside Phosphorylase (Deoxyinosine) (EC 2.4.2.1, 2.4.2.4), encoded by HMPREF0013_RS19030.
- 2-deoxyadenosine + phosphate ⇌ 2-Deoxy-D-ribose 1-phosphate + Adenine in the cytosol. Purine-Nucleoside Phosphorylase (Deoxyadenosine) (EC 2.4.2.1), encoded by HMPREF0013_RS19030.
- Deoxyguanosine + phosphate ⇌ 2-Deoxy-D-ribose 1-phosphate + Guanine in the cytosol. Purine-Nucleoside Phosphorylase (Deoxyguanosine) (EC 2.4.2.1, 2.4.2.4), encoded by HMPREF0013_RS19030.
- Guanine + H2O + H+ → Ammonium + Xanthine in the cytosol. Guanine Deaminase (EC 3.5.4.3), encoded by HMPREF0013_RS23705.
- 5-Phospho-alpha-D-ribose 1-diphosphate + Xanthine → Diphosphate + Xanthosine 5-phosphate in the cytosol. xanthine phosphoribosyltransferase (EC 2.4.2.22, 2.4.2.8), encoded by HMPREF0013_RS23695 or HMPREF0013_RS21010.
- H2O + NAD+ + Xanthine → H+ + NADH + Urate in the cytosol. Xanthine:NAD+ Oxidoreductase (EC 1.17.1.4), encoded by HMPREF0013_RS15065 and HMPREF0013_RS15070 and HMPREF0013_RS15070.
- Guanosine + phosphate ⇌ Guanine + alpha-D-Ribose 1-phosphate in the cytosol. Purine-Nucleoside Phosphorylase (Guanosine) (EC 2.4.2.1, 2.4.2.15), encoded by HMPREF0013_RS19030.
- allantoate + H2O ⇌ (-)-Ureidoglycolate + Urea in the cytosol. Allantoate amidinohydrolase (EC 3.5.3.4), encoded by HMPREF0013_RS19355.
- Allantoin ⇌ (R)-Allantoin in the cytosol. (S)(+)-Allantoin racemase, encoded by HMPREF0013_RS08455.
- H2O + IMP → Inosine + phosphate in the cytosol. 5-Nucleotidase (IMP) (EC 3.1.3.5, 3.1.3.99), encoded by HMPREF0013_RS07040.

Subsystem: Purine catabolism